Pathway: Tryptophan metabolism - Neisseria meningitidis NZ-05/33 (serogroup B)
KEGG pathway nmz00380
Organism: Neisseria meningitidis NZ-05/33 (serogroup B) (Prokaryotes > Bacteria > Betaproteobacteria > Neisseria)
Projected from a reference pathway through KEGG orthologs, so not all of it need apply to this organism.
Class: Metabolism > Amino acid metabolism

[Reactions]
3-Hydroxyanthranilate => Cinnavalininate. 2 3-Hydroxyanthranilate + 4 Oxygen <=> Cinnavalininate + 2 Superoxide + 2 Hydrogen peroxide + 2 H+ (R02670, EC 1.11.1.6). Catalysed by catalase: katA (NMBNZ0533_0222).
2-Oxoadipate => Glutaryl-CoA. 2-Oxoadipate + CoA + NAD+ <=> Glutaryl-CoA + CO2 + NADH + H+ (R01933, EC 1.2.1.-). Catalysed by dihydrolipoyl dehydrogenase: NMBNZ0533_0997, NMBNZ0533_1006, NMBNZ0533_1331; 2-oxoglutarate dehydrogenase E2 component (dihydrolipoamide succinyltransferase): sucB (NMBNZ0533_1005).
